Fatty acid elongation in an organism or community that the file does not name
Subsystem of model_bm_6 (elifesciences-publications/Brugia_metabolic_network), a genome-scale metabolic model of an organism or community that the file does not name. It holds 47 reactions.
The model file names no subsystems; reactions are grouped by the subsystem or pathway that their identifiers have in BiGG, VMH, KEGG or MetaCyc, so a group may be only a fragment of its pathway.

1. Acyl-CoA:acetyl-CoA C-acyltransferase
   Acetyl-CoA + Acyl-CoA -> CoA + 3-Oxoacyl-CoA  (mitochondrion)

2. butanoyl-CoA:acetyl-CoA C-butanoyltransferase
   Acetyl-CoA + Butanoyl-CoA <-> CoA + 3-Oxohexanoyl-CoA  (mitochondrion)

3. (S)-hydroxyhexanoyl-CoA:NAD+ oxidoreductase
   NAD+ + (S)-Hydroxyhexanoyl-CoA <-> NADH + H+ + 3-Oxohexanoyl-CoA  (mitochondrion)

4. palmitoyl-CoA hydrolase
   H2O + Palmitoyl-CoA -> CoA + H+ + Hexadecanoic acid  (cytosol)

5. (3S)-3-hydroxyacyl-CoA hydro-lyase
   (3S)-3-Hydroxyacyl-CoA <-> H2O + trans-2,3-Dehydroacyl-CoA  (cytosol)

6. acyl-CoA:NADP+ trans-2-oxidoreductase
   NADPH + H+ + trans-2,3-Dehydroacyl-CoA -> NADP+ + Acyl-CoA  (cytosol)

7. Acyl-CoA:acetyl-CoA C-acyltransferase
   Acetyl-CoA + Acyl-CoA -> CoA + 3-Oxoacyl-CoA  (cytosol)

8. acyl-CoA:malonyl-CoA C-acyltransferase (decarboxylating)
   Acyl-CoA + Malonyl-CoA -> CoA + CO2 + 3-Oxoacyl-CoA  (cytosol)

9. very-long-chain acyl-CoA:NADP+ oxidoreductase
   NADPH + H+ + trans-2,3-Dehydroacyl-CoA -> NADP+ + Long-chain acyl-CoA  (cytosol)

10. (3S)-3-hydroxyacyl-CoA hydro-lyase
   (3S)-3-Hydroxyacyl-CoA <-> H2O + trans-2,3-Dehydroacyl-CoA  (mitochondrion)

11. Octanoyl-CoA:acetyl-CoA C-acyltransferase
   Acetyl-CoA + Octanoyl-CoA <-> CoA + 3-Oxodecanoyl-CoA  (cytosol)

12. (S)-hydroxydecanoyl-CoA:NAD+ oxidoreductase
   NAD+ + (S)-Hydroxydecanoyl-CoA <-> NADH + H+ + 3-Oxodecanoyl-CoA  (cytosol)

13. Lauroyl-CoA:acetyl-CoA C-acyltransferase
   Acetyl-CoA + Lauroyl-CoA <-> CoA + 3-Oxotetradecanoyl-CoA  (cytosol)

14. (S)-3-Hydroxytetradecanoyl-CoA:NAD+ oxidoreductase
   NAD+ + (S)-3-Hydroxytetradecanoyl-CoA <-> NADH + H+ + 3-Oxotetradecanoyl-CoA  (cytosol)

15. myristoyl-CoA:acetylCoA C-myristoyltransferase
   Acetyl-CoA + Tetradecanoyl-CoA <-> CoA + 3-Oxopalmitoyl-CoA  (cytosol)

16. (S)-3-Hydroxyhexadecanoyl-CoA:NAD+ oxidoreductase
   NAD+ + (S)-3-Hydroxyhexadecanoyl-CoA <-> NADH + H+ + 3-Oxopalmitoyl-CoA  (cytosol)

17. (S)-3-Hydroxydodecanoyl-CoA hydro-lyase
   (S)-3-Hydroxydodecanoyl-CoA <-> H2O + 2-trans-Dodecenoyl-CoA  (cytosol)

18. (S)-3-Hydroxydodecanoyl-CoA hydro-lyase
   (S)-3-Hydroxydodecanoyl-CoA <-> H2O + 2-trans-Dodecenoyl-CoA  (mitochondrion)

19. trans-Dodec-2-enoyl-CoA reductase
   NADPH + H+ + 2-trans-Dodecenoyl-CoA -> NADP+ + Lauroyl-CoA  (mitochondrion)

20. Lauroyl-CoA:acetyl-CoA C-acyltransferase
   Acetyl-CoA + Lauroyl-CoA <-> CoA + 3-Oxotetradecanoyl-CoA  (mitochondrion)

21. (S)-3-Hydroxytetradecanoyl-CoA:NAD+ oxidoreductase
   NAD+ + (S)-3-Hydroxytetradecanoyl-CoA <-> NADH + H+ + 3-Oxotetradecanoyl-CoA  (mitochondrion)

22. (S)-3-Hydroxyhexadecanoyl-CoA:NAD+ oxidoreductase
   NAD+ + (S)-3-Hydroxyhexadecanoyl-CoA <-> NADH + H+ + 3-Oxopalmitoyl-CoA  (mitochondrion)

23. myristoyl-CoA:acetylCoA C-myristoyltransferase
   Acetyl-CoA + Tetradecanoyl-CoA <-> CoA + 3-Oxopalmitoyl-CoA  (mitochondrion)

24. (S)-3-Hydroxyhexadecanoyl-CoA hydro-lyase
   (S)-3-Hydroxyhexadecanoyl-CoA <-> H2O + trans-Hexadec-2-enoyl-CoA  (cytosol)

25. (S)-3-Hydroxyhexadecanoyl-CoA hydro-lyase
   (S)-3-Hydroxyhexadecanoyl-CoA <-> H2O + trans-Hexadec-2-enoyl-CoA  (mitochondrion)

26. hexadecanoyl-CoA:NADP+ trans-2-oxidoreductase;  trans-Hexadec-2-enoyl-CoA reductase
   NADPH + H+ + trans-Hexadec-2-enoyl-CoA -> NADP+ + Palmitoyl-CoA  (mitochondrion)

27. (S)-3-Hydroxytetradecanoyl-CoA hydro-lyase
   (S)-3-Hydroxytetradecanoyl-CoA <-> H2O + trans-Tetradec-2-enoyl-CoA  (cytosol)

28. (S)-3-Hydroxytetradecanoyl-CoA hydro-lyase
   (S)-3-Hydroxytetradecanoyl-CoA <-> H2O + trans-Tetradec-2-enoyl-CoA  (mitochondrion)

29. trans-Tetradec-2-enoyl-CoA reductase
   NADPH + H+ + trans-Tetradec-2-enoyl-CoA -> NADP+ + Tetradecanoyl-CoA  (mitochondrion)

30. (S)-3-hydroxydodecanoyl-CoA:NAD+ oxidoreductase
   NAD+ + (S)-3-Hydroxydodecanoyl-CoA <-> NADH + H+ + 3-Oxododecanoyl-CoA  (cytosol)

31. Decanoyl-CoA:acetyl-CoA C-acyltransferase
   Acetyl-CoA + Decanoyl-CoA <-> CoA + 3-Oxododecanoyl-CoA  (cytosol)

32. (S)-3-hydroxydodecanoyl-CoA:NAD+ oxidoreductase
   NAD+ + (S)-3-Hydroxydodecanoyl-CoA <-> NADH + H+ + 3-Oxododecanoyl-CoA  (mitochondrion)

33. Decanoyl-CoA:acetyl-CoA C-acyltransferase
   Acetyl-CoA + Decanoyl-CoA <-> CoA + 3-Oxododecanoyl-CoA  (mitochondrion)

34. (S)-hydroxydecanoyl-CoA:NAD+ oxidoreductase
   NAD+ + (S)-Hydroxydecanoyl-CoA <-> NADH + H+ + 3-Oxodecanoyl-CoA  (mitochondrion)

35. Octanoyl-CoA:acetyl-CoA C-acyltransferase
   Acetyl-CoA + Octanoyl-CoA <-> CoA + 3-Oxodecanoyl-CoA  (mitochondrion)

36. (S)-Hydroxydecanoyl-CoA hydro-lyase
   (S)-Hydroxydecanoyl-CoA <-> H2O + trans-Dec-2-enoyl-CoA  (cytosol)

37. (S)-Hydroxydecanoyl-CoA hydro-lyase
   (S)-Hydroxydecanoyl-CoA <-> H2O + trans-Dec-2-enoyl-CoA  (mitochondrion)

38. trans-Dec-2-enoyl-CoA reductase
   NADPH + H+ + trans-Dec-2-enoyl-CoA -> NADP+ + Decanoyl-CoA  (mitochondrion)

39. (S)-hydroxyoctanoyl-CoA:NAD+ oxidoreductase
   NAD+ + (S)-3-Hydroxyoctanoyl-CoA <-> NADH + H+ + 3-Oxooctanoyl-CoA  (cytosol)

40. Hexanoyl-CoA:acetyl-CoA C-acyltransferase
   Acetyl-CoA + Hexanoyl-CoA <-> CoA + 3-Oxooctanoyl-CoA  (cytosol)

41. (S)-hydroxyoctanoyl-CoA:NAD+ oxidoreductase
   NAD+ + (S)-3-Hydroxyoctanoyl-CoA <-> NADH + H+ + 3-Oxooctanoyl-CoA  (mitochondrion)

42. Hexanoyl-CoA:acetyl-CoA C-acyltransferase
   Acetyl-CoA + Hexanoyl-CoA <-> CoA + 3-Oxooctanoyl-CoA  (mitochondrion)

43. (S)-Hydroxyoctanoyl-CoA hydro-lyase
   (S)-3-Hydroxyoctanoyl-CoA <-> H2O + trans-Oct-2-enoyl-CoA  (cytosol)

44. (S)-Hydroxyoctanoyl-CoA hydro-lyase
   (S)-3-Hydroxyoctanoyl-CoA <-> H2O + trans-Oct-2-enoyl-CoA  (mitochondrion)

45. trans-Oct-2-enoyl-CoA reductase
   NADPH + H+ + trans-Oct-2-enoyl-CoA -> NADP+ + Octanoyl-CoA  (mitochondrion)

46. (S)-Hydroxyhexanoyl-CoA hydro-lyase
   (S)-Hydroxyhexanoyl-CoA <-> H2O + trans-Hex-2-enoyl-CoA  (mitochondrion)

47. trans-Hex-2-enoyl-CoA reductase
   NADPH + H+ + trans-Hex-2-enoyl-CoA -> NADP+ + Hexanoyl-CoA  (mitochondrion)